C5-Branched dibasic acid metabolism in Staphylococcus haemolyticus (strain JCSC1435)
Subsystem of Path2Models BMID000000140587, a genome-scale metabolic model of Staphylococcus haemolyticus (strain JCSC1435). It holds 6 reactions and 12 genes.
The model assigns no subsystems; reactions are grouped by the KEGG pathway of their KEGG reaction, so a group may be only a fragment of its pathway. Arrows are two-way because the pipeline did not curate directions.

1. R03898 (MNXR15483_i), EC 4.2.1.35
   H2O + citraconate(2-) <-> D-erythro-3-methylmalate(2-)  (intracellular)
   Genes: SH0973 or SH0974

2. (2R,3S)-3-methylmalate:NAD+ oxidoreductase (MNXR14719_i), EC 1.1.1.85, 1.1.1.n5
   NADH(2-) + CO(2) + 2-oxobutanoate <-> D-erythro-3-methylmalate(2-) + NAD(+)  (intracellular)
   Genes: SH0975

3. (R)-2-Methylmalate hydro-lyase (MNXR7636_i), EC 4.2.1.35
   H2O + citraconate(2-) <-> D-citramalate(2-)  (intracellular)
   Genes: SH0973 or SH0974

4. pyruvate:pyruvate acetaldehydetransferase (decarboxylating) (MNXR392_i), EC 2.2.1.6, 4.1.3.18
   H(+) + 2 pyruvate <-> CO(2) + 2-acetyllactate  (intracellular)
   Genes: SH0461 or SH0978 or SH0979 or MetaCyc_GJX7_994_MONOMER or MetaCyc_GJX7_995_MONOMER or MetaCyc_GJX7_463_MONOMER

5. 2-Acetolactate carboxy-lyase (MNXR391_i), EC 4.1.1.5
   H(+) + 2-acetyllactate <-> CO(2) + (R)-acetoin  (intracellular)
   Genes: SH0462

6. Itaconate:CoA ligase (ADP-forming) (MNXR3139_i), EC 6.2.1.5
   CoA + itaconate(2-) + ATP <-> itaconyl-CoA(5-) + ADP + phosphate  (intracellular)
   Genes: SH1667 or SH1668

Genes: SH0973, SH0974, SH0975, SH0461, SH0978, SH0979, MetaCyc_GJX7_994_MONOMER, MetaCyc_GJX7_995_MONOMER, MetaCyc_GJX7_463_MONOMER, SH0462, SH1667, SH1668